1302.83 (emmamglass/Bacterial_Pathogens_GENRE_Database): Fluorobenzoate degradation
Organism: Streptococcus gordonii
5 reactions and 1 gene.
The model file names no subsystems; reactions are grouped by the subsystem or pathway that their identifiers have in BiGG, VMH, KEGG or MetaCyc, so a group may be only a fragment of its pathway.
Identifiers like rot:FIV09_19525 are KEGG genes, often of other species, which seem to stand in for this genome's matching genes.

1. 4-fluorobenzoate,NADH:oxygen oxidoreductase (1,2-hydroxylating) (rxn07898_c), EC 1.14.12.10
   4-Fluorobenzoate + NADH + O2 + H+ ⇌ 4-Fluorocyclohexadiene-cis,cis-1,2-diol-1-carboxylate + NAD  (cytosol)
   Genes: rot:FIV09_19525

2. 2-fluorobenzoate,NADH:oxygen oxidoreductase (1,2-hydroxylating) (rxn07889_c), EC 1.14.12.10
   2-Fluorobenzoate + NADH + O2 + H+ ⇌ 2-Fluorocyclohexadiene-cis,cis-1,2-diol-1-carboxylate + NAD  (cytosol)
   Genes: rot:FIV09_19525

3. 3-fluorobenzoate,NADH:oxygen oxidoreductase (1,2-hydroxylating) (rxn07896_c), EC 1.14.12.10
   3-Fluorobenzoate + NADH + O2 + H+ ⇌ 3-Fluorocyclohexadiene-cis,cis-1,2-diol-1-carboxylate + NAD  (cytosol)
   Genes: rot:FIV09_19525

4. 2-fluorobenzoate,NADH:oxygen oxidoreductase (1,2-hydroxylating) (rxn07890_c), EC 1.14.12.10
   NADH + O2 + H+ + 2-Fluorobenzoate ⇌ 6-Fluorocyclohexadiene-cis,cis-1,2-diol-1-carboxylate + NAD  (cytosol)
   Genes: rot:FIV09_19525

5. 3-fluorobenzoate,NADH:oxygen oxidoreductase (1,2-hydroxylating) (rxn07897_c), EC 1.14.12.10
   NADH + O2 + H+ + 3-Fluorobenzoate ⇌ 5-Fluorocyclohexadiene-cis,cis-1,2-diol-1-carboxylate + NAD  (cytosol)
   Genes: rot:FIV09_19525